MetaCyc:chorismate biosynthesis from 3-dehydroquinate in an organism or community that the file does not name
Subsystem of Model Exported from COBRA Toolbox (emilpaulitz/PCM), a genome-scale metabolic model of an organism or community that the file does not name. It holds 5 reactions and 4 genes.

reaction | equation | compartment | EC | gene rule | PMID
3-dehydroquinate hydro-lyase | 3-Dehydroquinate ⇌ H2O, water + 3-Dehydroshikimate | chloroplast | 4.2.1.10 | ATYo_0_3G15620 | -
shikimate:NADP+ 3-oxidoreductase | NADPH + H+, proton + 3-Dehydroshikimate → NADP+ + Shikimate | chloroplast | 1.1.1.25, 1.1.1.282 | ATYo_0_3G15620 | -
SA kinase | Adenosine 5-triphosphate + Shikimate → Adenosine 5-diphosphate + H+, proton + Shikimate 3-phosphate | chloroplast | 2.7.1.71 | - | -
phosphoenolpyruvate:3-phosphoshikimate 5-O-(1-carboxyvinyl)-transferase | Phosphoenolpyruvate + Shikimate 3-phosphate ⇌ Orthophosphate + 5-Enolpyruvyl-shikimate-3-phosphate | chloroplast | 2.5.1.19 | ATYo_0_1G44980 or ATYo_0_2G43740 | -
5-O-(1-Carboxyvinyl)-3-phosphoshikimate phosphate-lyase (chorismate-forming) | 5-Enolpyruvyl-shikimate-3-phosphate → Orthophosphate + Chorismate | chloroplast | 4.2.3.5 | ATYo_0_1G44970 | -

Genes: ATYo_0_1G44970, ATYo_0_3G15620, ATYo_0_1G44980, ATYo_0_2G43740